One subsystem of iYO844 (felipeg210303/GEMcompare), a genome-scale metabolic model of an organism or community that the file does not name: 3 reactions and 2 genes.
The model file names no subsystems; reactions are grouped by the subsystem or pathway that their identifiers have in BiGG, VMH, KEGG or MetaCyc, so a group may be only a fragment of its pathway.

reaction | equation | compartment | EC | gene rule | PMID
glycine oxidase | gly + h2o + o2 => glx + h2o2 + nh4 | cytoplasm | 1.4.3.19, 1.4.3.3 | BG13147 | -
tartrate dehydrogenase | nad + tartr-L <=> h + nadh + oxglyc | cytoplasm | 1.1.1.93 | BG11222 | -
tartrate dehydrogenase | nad + tartr-M <=> h + nadh + oxglyc | cytoplasm | 1.1.1.93 | BG11222 | -

Subsystem: Glyoxylate and dicarboxylate metabolism